Organism: Homo sapiens
Category: Metabolic

Summary
A triglyceride (TG, triacylglycerol, TAG, or triacylglyceride) is an ester derived from glycerol and three fatty acids. Triglycerides are the main constituents of body fat in humans and other animals, as well as vegetable fat. They are also present in the blood to enable the bidirectional transference of adipose fat and blood glucose from the liver, and are a major component of human skin oils. (Wikipedia) De novo biosynthesis of triglycerides is also known as the phosphatidic acid pathway, and it is mainly associated with the liver and adipose tissue. All membrane-localized enzymes are coloured dark green in the image. First, dihydroxyacetone phosphate (or glycerone phosphate) from glycolysis is used by the cytosolic enzyme glycerol-3-phosphate dehydrogenase [NAD(+)] to synthesize sn-glycerol 3-phosphate. Second, the mitochondrial outer membrane enzyme glycerol-3-phosphate acyltransferase esterifies an acyl-group to the sn-1 position of sn-glycerol 3-phosphate to form 1-acyl-sn-glycerol 3-phosphate (lysophosphatidic acid or LPA). The next three steps are localized to the endoplasmic reticulum membrane. The enzyme 1-acyl-sn-glycerol-3-phosphate acyltransferase converts LPA into phosphatidic acid (1,2-diacyl-sn-glycerol 3-phosphate) by esterifying an acyl-group to the sn-2 position of the glycerol backbone. Next, magnesium-dependent phosphatidate phosphatase catalyzes the conversion of phosphatidic acid into diacylglycerol. Last, the enzyme diacylglycerol O-acyltransferase synthesizes triacylglycerol from diacylglycerol and a fatty acyl-CoA.

Reactions
1. NADH + Dihydroxyacetone phosphate + Hydrogen Ion => NAD + Glycerol 3-phosphate; catalysed by Glycerol-3-phosphate dehydrogenase [NAD(+)], cytoplasmic (GPD1)
2. Octanoyl-CoA + Glycerol 3-phosphate => Coenzyme A + LPA(8:0/0:0); catalysed by Glycerol-3-phosphate acyltransferase 1, mitochondrial (GPAM)
3. LPA(8:0/0:0) + Heptadecanoyl-CoA => Coenzyme A + PA(8:0/17:0); catalysed by 1-acyl-sn-glycerol-3-phosphate acyltransferase alpha (AGPAT1)
4. Water + PA(8:0/17:0) => Phosphate + DG(8:0/17:0/0:0); catalysed by Phosphatidate phosphatase LPIN1 (LPIN1)
5. Decanoyl-CoA + DG(8:0/17:0/0:0) => Coenzyme A + TG(8:0/17:0/10:0); catalysed by Diacylglycerol O-acyltransferase 1 (DGAT1)

Linked pathways
Glycolysis via Dihydroxyacetone phosphate

Proteins
Glycerol-3-phosphate acyltransferase 1, mitochondrial (GPAM, Q9HCL2); Glycerol-3-phosphate dehydrogenase [NAD(+)], cytoplasmic (GPD1, P21695); 1-acyl-sn-glycerol-3-phosphate acyltransferase alpha (AGPAT1, Q99943); Diacylglycerol O-acyltransferase 1 (DGAT1, O75907); Phosphatidate phosphatase LPIN1 (LPIN1, Q14693)

Metabolites
Coenzyme A; DG(8:0/17:0/0:0); Decanoyl-CoA; Dihydroxyacetone phosphate; Glycerol 3-phosphate; Heptadecanoyl-CoA; Hydrogen Ion; LPA(8:0/0:0); NAD; NADH; Octanoyl-CoA; PA(8:0/17:0); Phosphate; TG(8:0/17:0/10:0); Water

References
PMID 18238778, PMID 21873652, PMID 16214399, PMID 8944226, PMID 24549054, PMID 7772607, PMID 14702039, PMID 17974005

Pathway: De Novo Triacylglycerol Biosynthesis TG(8:0/17:0/10:0) (SMP0026768, PW027643)